Fatty Acid Degradation in Bacteroides fragilis YCH46
Subsystem of 295405.11 (emmamglass/PATHGENN), a genome-scale metabolic model of Bacteroides fragilis YCH46. It holds 6 reactions and 5 genes.
The model file names no subsystems; reactions are grouped by the subsystem or pathway that their identifiers have in BiGG, VMH, KEGG or MetaCyc, so a group may be only a fragment of its pathway.
Gene identifiers with a prefix, such as bfr:BF1290, appear to be sequence matches in KEGG and can belong to other species.

reaction | equation | compartment | EC | gene rule | PMID
primary_alcohol:NAD+ oxidoreductase | 1-Alcohol + NAD <-> RCHO + NADH + H+ | cytosol | 1.1.1.1, 1.1.1.71 | bfr:BF1290 | -
Aldehyde:NAD+ oxidoreductase | H2O + NAD + RCHO <-> Fatty acid + NADH + 2 H+ | cytosol | 1.2.1.3, 1.2.1.5 | sld:T261_0279 | -
Butanoyl-CoA:oxygen 2-oxidoreductase | Butyryl-CoA + FAD <-> Crotonyl-CoA + FADH2 | cytosol | 1.3.3.6, 1.3.8.1, 1.3.99.- | dml:Dmul_11600 or ctc:CTC_01387 or lbj:LBJ_1648 | -
Lauroyl-CoA:(acceptor) 2,3-oxidoreductase | (2E)-Dodecenoyl-CoA + FADH2 -> Lauroyl-CoA + FAD | cytosol | 1.3.3.6, 1.3.99.-, 1.3.99.13 | dml:Dmul_11600 or lbj:LBJ_1648 | -
Octanoyl-CoA:oxygen 2-oxidoreductase | (2E)-Octenoyl-CoA + FADH2 -> Octanoyl-CoA + FAD | cytosol | 1.3.3.6, 1.3.99.-, 1.3.99.13 | dml:Dmul_11600 or lbj:LBJ_1648 | -
Decanoyl-CoA:(acceptor) 2,3-oxidoreductase | (2E)-Decenoyl-CoA + FADH2 -> Decanoyl-CoA + FAD | cytosol | 1.3.3.6, 1.3.99.-, 1.3.99.13 | dml:Dmul_11600 or lbj:LBJ_1648 | -